Vancomycin resistance - Tardiphaga sp. vice154
KEGG pathway tarv01502
Organism: Tardiphaga sp. vice154 (Prokaryotes > Bacteria > Alphaproteobacteria > Tardiphaga)
Derived from the reference map by orthology, which does not show that the pathway is active here.
Only part of this genome's gene assignments is listed here.
Class: Human Diseases > Drug resistance: antimicrobial

## Genes
  alr (FIU28_13115): alanine racemase [K01775; EC 5.1.1.1]
  murG (FIU28_09360): UDP-N-acetylglucosamine--N-acetylmuramyl-(pentapeptide) pyrophosphoryl-undecaprenol N-acetylglucosamine transferase [K02563; EC 2.4.1.227]
